A KEGG organism pathway
Organism: Gluconacetobacter diazotrophicus PA1 5 (Brazil) (Prokaryotes > Bacteria > Alphaproteobacteria > Gluconacetobacter) (part 3 of 7)
The steps and any description are KEGG's general ones. This genome's genes are matched to them by orthology.

## Reaction sequence 31
(1) D-Glucose 1-phosphate <=> dTDP-glucose. dTTP + D-Glucose 1-phosphate <=> Diphosphate + dTDP-glucose (R02328, EC 2.7.7.24). Catalysed by glucose-1-phosphate thymidylyltransferase: rmlA (GDI1631), rmlA (GDI3377).
(2) dTDP-glucose <=> dTDP-4-oxo-6-deoxy-D-glucose. dTDP-glucose <=> dTDP-4-oxo-6-deoxy-D-glucose + H2O (R06513, EC 4.2.1.46). Catalysed by dTDP-glucose 4,6-dehydratase: rffG (GDI3378).
(3) dTDP-4-oxo-6-deoxy-D-glucose <=> dTDP-4-dehydro-beta-L-rhamnose (R06514, EC 5.1.3.13). Catalysed by dTDP-4-dehydrorhamnose 3,5-epimerase: rfbC (GDI3376).
(4) dTDP-4-dehydro-beta-L-rhamnose <=> dTDP-L-rhamnose. dTDP-L-rhamnose + NADP+ <=> dTDP-4-dehydro-beta-L-rhamnose + NADPH + H+ (R02777, EC 1.1.1.133). Catalysed by dTDP-4-dehydrorhamnose reductase: rfbD (GDI3375).

## Reaction sequence 32
(1) Octanoyl-[acp] <=> [Lipoyl-carrier protein E2]-N6-octanoyl-L-lysine. Octanoyl-[acp] + Lipoyl-carrier protein E2 <=> [Lipoyl-carrier protein E2]-N6-octanoyl-L-lysine + Acyl-carrier protein (R12427, EC 2.3.1.181). Catalysed by lipoyl(octanoyl) transferase: lipB (GDI1897).
(2) [Lipoyl-carrier protein E2]-N6-octanoyl-L-lysine <=> Enzyme N6-(dihydrolipoyl)lysine. [Lipoyl-carrier protein E2]-N6-octanoyl-L-lysine + [Fe-S] cluster scaffold protein carrying a [4Fe-4S]2+ cluster + 2 S-Adenosyl-L-methionine + 2 Reduced [2Fe-2S] ferredoxin + 8 H+ <=> Enzyme N6-(dihydrolipoyl)lysine + [Fe-S] cluster scaffold protein + 2 Hydrogen sulfide + 4 Fe2+ + 2 L-Methionine + 2 5'-Deoxyadenosine + 2 Oxidized [2Fe-2S] ferredoxin (R12423, EC 2.8.1.8). Catalysed by lipoyl synthase: lipA (GDI1943).
(3) From the substrate of step 1: Octanoyl-[acp] <=> [Glycine cleavage system H]-N6-octanoyl-L-lysine. Octanoyl-[acp] + Glycine cleavage system H <=> [Glycine cleavage system H]-N6-octanoyl-L-lysine + Acyl-carrier protein (R12428, EC 2.3.1.181). Catalysed by lipoyl(octanoyl) transferase: lipB.
(4) [Glycine cleavage system H]-N6-octanoyl-L-lysine <=> Dihydrolipoylprotein. [Glycine cleavage system H]-N6-octanoyl-L-lysine + [Fe-S] cluster scaffold protein carrying a [4Fe-4S]2+ cluster + 2 S-Adenosyl-L-methionine + 2 Reduced [2Fe-2S] ferredoxin + 8 H+ <=> Dihydrolipoylprotein + [Fe-S] cluster scaffold protein + 2 Hydrogen sulfide + 4 Fe2+ + 2 L-Methionine + 2 5'-Deoxyadenosine + 2 Oxidized [2Fe-2S] ferredoxin (R12424, EC 2.8.1.8). Catalysed by lipoyl synthase: lipA.

## Reaction sequence 33
(1) GMP <=> Guanosine. GMP + H2O <=> Guanosine + Orthophosphate (R01227, EC 3.1.3.5). Catalysed by 5'/3'-nucleotidase: surE.
(2) Guanosine <=> Guanine. Guanosine + Orthophosphate <=> Guanine + alpha-D-Ribose 1-phosphate (R02147, EC 2.4.2.1). Catalysed by purine-nucleoside/S-methyl-5'-thioadenosine phosphorylase / adenosine deaminase: GDI0931.
(3) Guanine <=> Xanthine. Guanine + H2O <=> Xanthine + Ammonia (R01676, EC 3.5.4.3). Catalysed by guanine deaminase: guaD (GDI3167).
(4) Xanthine <=> Urate. Reaction R02103 (xdhA, xdhB), as in step 7 of reaction sequence 19.

## Reaction sequence 34
(1) 3-Phospho-D-glycerate <=> 3-Phosphonooxypyruvate. 3-Phospho-D-glycerate + NAD+ <=> 3-Phosphonooxypyruvate + NADH + H+ (R01513, EC 1.1.1.95). Catalysed by D-3-phosphoglycerate dehydrogenase / 2-oxoglutarate reductase: GDI0211, serA (GDI1874).
(2) 3-Phosphonooxypyruvate <=> O-Phospho-L-serine. O-Phospho-L-serine + 2-Oxoglutarate <=> 3-Phosphonooxypyruvate + L-Glutamate (R04173, EC 2.6.1.52). Catalysed by phosphoserine aminotransferase: GDI2257.
(3) O-Phospho-L-serine <=> L-Serine. O-Phospho-L-serine + H2O <=> L-Serine + Orthophosphate (R00582, EC 3.1.3.3). Catalysed by phosphoserine phosphatase: serB (GDI0020).

## Reaction sequence 35
(1) L-Glutamate <=> L-Glutamyl 5-phosphate. ATP + L-Glutamate <=> ADP + L-Glutamyl 5-phosphate (R00239, EC 2.7.2.11). Catalysed by glutamate 5-kinase: proB (GDI3174).
(2) L-Glutamyl 5-phosphate <=> L-Glutamate 5-semialdehyde. L-Glutamate 5-semialdehyde + Orthophosphate + NADP+ <=> L-Glutamyl 5-phosphate + NADPH + H+ (R03313, EC 1.2.1.41). Catalysed by glutamate-5-semialdehyde dehydrogenase: proA (GDI0939).
(3) L-Glutamate 5-semialdehyde <=> (S)-1-Pyrroline-5-carboxylate. L-Glutamate 5-semialdehyde <=> (S)-1-Pyrroline-5-carboxylate + H2O (R03314). Non-enzymatic.
(4) (S)-1-Pyrroline-5-carboxylate <=> L-Proline. L-Proline + NADP+ <=> (S)-1-Pyrroline-5-carboxylate + NADPH + H+ (R01251, EC 1.5.1.2). Catalysed by pyrroline-5-carboxylate reductase: proC (GDI0925).

## Reaction sequence 36
(1) alpha-D-Glucose <=> alpha-D-Glucose 6-phosphate. ATP + alpha-D-Glucose <=> ADP + alpha-D-Glucose 6-phosphate (R01786, EC 2.7.1.2). Catalysed by glucokinase: GDI1760.
(2) alpha-D-Glucose 6-phosphate <=> D-Glucose 1-phosphate. D-Glucose 1-phosphate <=> alpha-D-Glucose 6-phosphate (R00959, EC 5.4.2.2). Catalysed by phosphoglucomutase: pgm (GDI3137).
(3) D-Glucose 1-phosphate <=> UDP-glucose. UTP + D-Glucose 1-phosphate <=> Diphosphate + UDP-glucose (R00289, EC 2.7.7.9). Catalysed by UTP--glucose-1-phosphate uridylyltransferase: exoN (GDI1898).

## Reaction sequence 37
(1) Phosphatidylethanolamine <=> Phosphatidyl-N-methylethanolamine. S-Adenosyl-L-methionine + Phosphatidylethanolamine <=> S-Adenosyl-L-homocysteine + Phosphatidyl-N-methylethanolamine (R02056, EC 2.1.1.17). Catalysed by phosphatidylethanolamine/phosphatidyl-N-methylethanolamine N-methyltransferase: pmtA (GDI2102).
(2) Phosphatidyl-N-methylethanolamine <=> Phosphatidyl-N-dimethylethanolamine. S-Adenosyl-L-methionine + Phosphatidyl-N-methylethanolamine <=> S-Adenosyl-L-homocysteine + Phosphatidyl-N-dimethylethanolamine (R03424, EC 2.1.1.71). Catalysed by phosphatidylethanolamine/phosphatidyl-N-methylethanolamine N-methyltransferase: pmtA.
(3) Phosphatidyl-N-dimethylethanolamine <=> Phosphatidylcholine. S-Adenosyl-L-methionine + Phosphatidyl-N-dimethylethanolamine <=> S-Adenosyl-L-homocysteine + Phosphatidylcholine (R01320, EC 2.1.1.71). Catalysed by phosphatidylethanolamine/phosphatidyl-N-methylethanolamine N-methyltransferase: pmtA.

## Reaction sequence 38
(1) Phosphatidate <=> CDP-diacylglycerol. CTP + Phosphatidate <=> Diphosphate + CDP-diacylglycerol (R01799, EC 2.7.7.41). Catalysed by phosphatidate cytidylyltransferase: cdsA (GDI2148).
(2) CDP-diacylglycerol <=> Phosphatidylserine. CDP-diacylglycerol + L-Serine <=> CMP + Phosphatidylserine (R01800, EC 2.7.8.8). Catalysed by CDP-diacylglycerol---serine O-phosphatidyltransferase: pssA (GDI3309).
(3) Phosphatidylserine <=> Phosphatidylethanolamine. Phosphatidylserine <=> Phosphatidylethanolamine + CO2 (R02055, EC 4.1.1.65). Catalysed by phosphatidylserine decarboxylase: GDI3308.

## Reaction sequence 39
(1) Carbamoyl phosphate + L-Ornithine <=> L-Citrulline. Carbamoyl phosphate + L-Ornithine <=> Orthophosphate + L-Citrulline (R01398, EC 2.1.3.3). Catalysed by ornithine carbamoyltransferase: argF (GDI1463).
(2) L-Citrulline + L-Aspartate <=> N-(L-Arginino)succinate. ATP + L-Citrulline + L-Aspartate <=> AMP + Diphosphate + N-(L-Arginino)succinate (R01954, EC 6.3.4.5). Catalysed by argininosuccinate synthase: argG (GDI1857).
(3) N-(L-Arginino)succinate <=> L-Arginine + Fumarate. N-(L-Arginino)succinate <=> Fumarate + L-Arginine (R01086, EC 4.3.2.1). Catalysed by argininosuccinate lyase: argH (GDI2969).

## Reaction sequence 40
(1) D-Fructose 6-phosphate <=> D-Mannose 6-phosphate. D-Mannose 6-phosphate <=> D-Fructose 6-phosphate (R00772, EC 5.3.1.8). Catalysed by mannose-1-phosphate guanylyltransferase / mannose-6-phosphate isomerase: manC (GDI0835).
(2) D-Mannose 6-phosphate <=> D-Mannose 1-phosphate (R01818, EC 5.4.2.8). Catalysed by phosphomannomutase: exoC (GDI1899), GDI3141.
(3) D-Mannose 1-phosphate <=> GDP-mannose. GTP + D-Mannose 1-phosphate <=> Diphosphate + GDP-mannose (R00885, EC 2.7.7.13). Catalysed by mannose-1-phosphate guanylyltransferase / mannose-6-phosphate isomerase: manC.

## Reaction sequence 41
(1) L-Serine <=> O-Acetyl-L-serine. L-Serine + Acetyl-CoA <=> O-Acetyl-L-serine + CoA (R00586, EC 2.3.1.30). Catalysed by serine O-acetyltransferase: cysE (GDI2349), cysE (GDI2646).
(2) O-Acetyl-L-serine + Hydrogen sulfide <=> L-Cysteine. O-Acetyl-L-serine + Hydrogen sulfide <=> L-Cysteine + Acetate (R00897, EC 2.5.1.47). Catalysed by cysteine synthase: cysB (GDI0737), GDI1480.

## Reaction sequence 42
(1) L-Glutamate <=> gamma-L-Glutamyl-L-cysteine. ATP + L-Glutamate + L-Cysteine <=> ADP + Orthophosphate + gamma-L-Glutamyl-L-cysteine (R00894, EC 6.3.2.2). Catalysed by glutamate---cysteine ligase: GDI3250.
(2) gamma-L-Glutamyl-L-cysteine <=> Glutathione. ATP + gamma-L-Glutamyl-L-cysteine + Glycine <=> ADP + Orthophosphate + Glutathione (R00497, EC 6.3.2.3). Catalysed by glutathione synthase: gshB (GDI2103).

## Reaction sequence 43
(1) Acetyl-CoA <=> Acetyl phosphate. Acetyl-CoA + Orthophosphate <=> CoA + Acetyl phosphate (R00230, EC 2.3.1.8). Catalysed by phosphate acetyltransferase: pta (GDI2163).
(2) Acetyl phosphate <=> Acetate. ATP + Acetate <=> ADP + Acetyl phosphate (R00315, EC 2.7.2.1). Catalysed by acetate kinase: ackA (GDI1618).

## Reaction sequence 44
(1) (S)-Malate <=> Pyruvate + CO2. (S)-Malate + NADP+ <=> Pyruvate + CO2 + NADPH + H+ (R00216, EC 1.1.1.40). Catalysed by malate dehydrogenase (oxaloacetate-decarboxylating)(NADP+): mod1 (GDI1628).
(2) Pyruvate <=> Phosphoenolpyruvate. ATP + Pyruvate + Orthophosphate <=> AMP + Phosphoenolpyruvate + Diphosphate (R00206, EC 2.7.9.1). Catalysed by pyruvate, orthophosphate dikinase: podA (GDI1318).

## Reaction sequence 45
(1) L-Proline <=> (S)-1-Pyrroline-5-carboxylate. L-Proline + Quinone <=> (S)-1-Pyrroline-5-carboxylate + Hydroquinone (R01253, EC 1.5.5.2). Catalysed by RHH-type transcriptional regulator, proline utilization regulon repressor / proline dehydrogenase / delta 1-pyrroline-5-carboxylate dehydrogenase: putA (GDI2670).
(2) (S)-1-Pyrroline-5-carboxylate <=> L-Glutamate 5-semialdehyde. L-Glutamate 5-semialdehyde <=> (S)-1-Pyrroline-5-carboxylate + H2O (R03314). Non-enzymatic.
(3) L-Glutamate 5-semialdehyde <=> L-Glutamate. L-Glutamate 5-semialdehyde + NADP+ + H2O <=> L-Glutamate + NADPH + H+ (R13148, EC 1.2.1.88). Catalysed by RHH-type transcriptional regulator, proline utilization regulon repressor / proline dehydrogenase / delta 1-pyrroline-5-carboxylate dehydrogenase: putA.

## Reaction sequence 46
(1) UDP-glucose <=> UDP-glucuronate. UDP-glucose + H2O + 2 NAD+ <=> UDP-glucuronate + 2 NADH + 2 H+ (R00286, EC 1.1.1.22). Catalysed by UDPglucose 6-dehydrogenase: GDI1140, ugd (GDI2545).
(2) UDP-glucuronate <=> UDP-D-galacturonate (R01385, EC 5.1.3.6). Catalysed by UDP-glucuronate 4-epimerase: GDI2522.

## Reaction sequence 47 (genes listed for only part of it)
(1) CO2 + D-Ribulose 1,5-bisphosphate <=> 3-Phospho-D-glycerate. Reaction R00024. No gene is listed for this step.
(2) 3-Phospho-D-glycerate <=> 3-Phospho-D-glyceroyl phosphate. Reaction R01512 (pgk), as in step 4 of reaction sequence 11.
(3) 3-Phospho-D-glyceroyl phosphate <=> D-Glyceraldehyde 3-phosphate. Reaction R01061 (gap), as in step 5 of reaction sequence 11.
(4) D-Glyceraldehyde 3-phosphate <=> Glycerone phosphate. Reaction R01015 (tpiA), as in step 6 of reaction sequence 11.
(5) D-Glyceraldehyde 3-phosphate + Glycerone phosphate <=> D-Fructose 1,6-bisphosphate. Reaction R01068 (fbaB), as in step 7 of reaction sequence 11.
(6) D-Fructose 1,6-bisphosphate <=> D-Fructose 6-phosphate. Reaction R00762 (glpX), as in step 8 of reaction sequence 11.
(7) D-Fructose 6-phosphate + D-Glyceraldehyde 3-phosphate <=> D-Erythrose 4-phosphate + D-Xylulose 5-phosphate. Reaction R01067 (GDI0241, tktA, cbbT, GDI3010, GDI3011), as in step 8 of reaction sequence 3.
(8) D-Erythrose 4-phosphate + Glycerone phosphate <=> Sedoheptulose 1,7-bisphosphate. Sedoheptulose 1,7-bisphosphate <=> Glycerone phosphate + D-Erythrose 4-phosphate (R01829, EC 4.1.2.13). Catalysed by fructose-bisphosphate aldolase, class I: fbaB.
(9) From the product of step 7: D-Erythrose 4-phosphate + D-Fructose 6-phosphate <=> Sedoheptulose 7-phosphate + D-Glyceraldehyde 3-phosphate. Reaction R08575 (tal), as in step 7 of reaction sequence 3.
(10) From the product of step 8: Sedoheptulose 1,7-bisphosphate <=> Sedoheptulose 7-phosphate. Sedoheptulose 1,7-bisphosphate + H2O <=> Sedoheptulose 7-phosphate + Orthophosphate (R01845, EC 3.1.3.11, 3.1.3.37). Catalysed by fructose-1,6-bisphosphatase II / sedoheptulose-1,7-bisphosphatase: glpX.
(11) Sedoheptulose 7-phosphate + D-Glyceraldehyde 3-phosphate <=> D-Ribose 5-phosphate + D-Xylulose 5-phosphate. Reaction R01641 (GDI0241, tktA, cbbT, GDI3010, GDI3011), as in step 6 of reaction sequence 3.
(12) D-Ribose 5-phosphate <=> D-Ribulose 5-phosphate. Reaction R01056 (rpiA), as in step 5 of reaction sequence 3.
(13) From the product of step 11: D-Xylulose 5-phosphate <=> D-Ribulose 5-phosphate. Reaction R01529 (GDI2382), as in step 4 of reaction sequence 3.
(14) D-Ribulose 5-phosphate <=> D-Ribulose 1,5-bisphosphate. Reaction R01523. No gene is listed for this step.

## Reaction sequence 48 (genes listed for only part of it)
(1) GTP <=> Formamidopyrimidine nucleoside triphosphate. Reaction R00428 (folE), as in step 1 of reaction sequence 12.
(2) Formamidopyrimidine nucleoside triphosphate <=> 2,5-Diaminopyrimidine nucleoside triphosphate. Reaction R05046 (folE), as in step 2 of reaction sequence 12.
(3) 2,5-Diaminopyrimidine nucleoside triphosphate <=> 2,5-Diamino-6-(5'-triphosphoryl-3',4'-trihydroxy-2'-oxopentyl)-amino-4-oxopyrimidine. Reaction R05048 (folE), as in step 3 of reaction sequence 12.
(4) 2,5-Diamino-6-(5'-triphosphoryl-3',4'-trihydroxy-2'-oxopentyl)-amino-4-oxopyrimidine <=> 7,8-Dihydroneopterin 3'-triphosphate. Reaction R04639 (folE), as in step 4 of reaction sequence 12.
(5) 7,8-Dihydroneopterin 3'-triphosphate <=> Dihydroneopterin phosphate. Reaction R04638. No gene is listed for this step.
(6) Dihydroneopterin phosphate <=> 7,8-Dihydroneopterin. Reaction R04621. No gene is listed for this step.
(7) 7,8-Dihydroneopterin <=> 6-(Hydroxymethyl)-7,8-dihydropterin. 7,8-Dihydroneopterin <=> Glycolaldehyde + 6-(Hydroxymethyl)-7,8-dihydropterin (R03504, EC 4.1.2.25). Catalysed by 7,8-dihydroneopterin aldolase/epimerase/oxygenase: GDI3464.
(8) 6-(Hydroxymethyl)-7,8-dihydropterin <=> 6-Hydroxymethyl-7,8-dihydropterin diphosphate. ATP + 6-(Hydroxymethyl)-7,8-dihydropterin <=> AMP + 6-Hydroxymethyl-7,8-dihydropterin diphosphate (R03503, EC 2.7.6.3). Catalysed by 2-amino-4-hydroxy-6-hydroxymethyldihydropteridine diphosphokinase: folK (GDI2158).
(9) From the product of step 7: 6-(Hydroxymethyl)-7,8-dihydropterin <=> Dihydropteroate. 6-(Hydroxymethyl)-7,8-dihydropterin + 4-Aminobenzoate <=> Dihydropteroate + H2O (R03066, EC 2.5.1.15). Catalysed by dihydropteroate synthase: folP (GDI0811).
(10) From the product of step 8: 6-Hydroxymethyl-7,8-dihydropterin diphosphate <=> Dihydropteroate. 6-Hydroxymethyl-7,8-dihydropterin diphosphate + 4-Aminobenzoate <=> Diphosphate + Dihydropteroate (R03067, EC 2.5.1.15). Catalysed by dihydropteroate synthase: folP.
(11) Dihydropteroate <=> Dihydrofolate. ATP + Dihydropteroate + L-Glutamate <=> ADP + Orthophosphate + Dihydrofolate (R02237, EC 6.3.2.12, 6.3.2.17). Catalysed by dihydrofolate synthase / folylpolyglutamate synthase: folC (GDI1252).
(12) Dihydrofolate <=> Tetrahydrofolate. Reaction R00936 or R00939. No gene is listed for this step.

## Reaction sequence 49 (genes listed for only part of it)
(1) L-Methionine <=> S-Adenosyl-L-methionine. Orthophosphate + Diphosphate + S-Adenosyl-L-methionine <=> ATP + L-Methionine + H2O (R00177, EC 2.5.1.6). Catalysed by S-adenosylmethionine synthetase: metK (GDI1259).
(2) S-Adenosyl-L-methionine <=> S-Adenosylmethioninamine. S-Adenosyl-L-methionine + H+ <=> S-Adenosylmethioninamine + CO2 (R00178, EC 4.1.1.50). Catalysed by S-adenosylmethionine decarboxylase: spe (GDI2320).
(3) S-Adenosylmethioninamine <=> 5'-Methylthioadenosine. S-Adenosylmethioninamine + Putrescine <=> 5'-Methylthioadenosine + Spermidine (R01920, EC 2.5.1.16). Catalysed by spermidine synthase: spe (GDI2319).
(4) 5'-Methylthioadenosine <=> 5-Methylthio-D-ribose. Reaction R01401. No gene is listed for this step.
(5) 5-Methylthio-D-ribose <=> S-Methyl-5-thio-D-ribose 1-phosphate. ATP + 5-Methylthio-D-ribose <=> ADP + S-Methyl-5-thio-D-ribose 1-phosphate (R04143, EC 2.7.1.100). Catalysed by 5-methylthioribose kinase: GDI3122.
* Alternative to steps 4-5: 5'-Methylthioadenosine <=> S-Methyl-5-thio-D-ribose 1-phosphate. 5'-Methylthioadenosine + Orthophosphate <=> Adenine + S-Methyl-5-thio-D-ribose 1-phosphate (R01402, EC 2.4.2.28). Catalysed by 5'-methylthioadenosine phosphorylase: deoD (GDI2055); purine-nucleoside/S-methyl-5'-thioadenosine phosphorylase / adenosine deaminase: GDI0931.
(6) S-Methyl-5-thio-D-ribose 1-phosphate <=> S-Methyl-5-thio-D-ribulose 1-phosphate (R04420, EC 5.3.1.23). Catalysed by methylthioribose-1-phosphate isomerase: GDI2233.
(7) S-Methyl-5-thio-D-ribulose 1-phosphate <=> 2,3-Diketo-5-methylthiopentyl-1-phosphate. S-Methyl-5-thio-D-ribulose 1-phosphate <=> 2,3-Diketo-5-methylthiopentyl-1-phosphate + H2O (R07392, EC 4.2.1.109). Catalysed by methylthioribulose-1-phosphate dehydratase: mtnB (GDI0585).
(8) 2,3-Diketo-5-methylthiopentyl-1-phosphate <=> 2-Hydroxy-3-keto-5-methylthiopentenyl-1-phosphate. Reaction R07393. No gene is listed for this step.
(9) 2-Hydroxy-3-keto-5-methylthiopentenyl-1-phosphate <=> 1,2-Dihydroxy-5-(methylthio)pent-1-en-3-one. Reaction R07394. No gene is listed for this step.
* Alternative to steps 8-9: 2,3-Diketo-5-methylthiopentyl-1-phosphate <=> 1,2-Dihydroxy-5-(methylthio)pent-1-en-3-one. 2,3-Diketo-5-methylthiopentyl-1-phosphate + H2O <=> 1,2-Dihydroxy-5-(methylthio)pent-1-en-3-one + Orthophosphate (R07395, EC 3.1.3.77). Catalysed by enolase-phosphatase E1: GDI0587.
(10) 1,2-Dihydroxy-5-(methylthio)pent-1-en-3-one <=> 4-Methylthio-2-oxobutanoic acid. 1,2-Dihydroxy-5-(methylthio)pent-1-en-3-one + Oxygen <=> 4-Methylthio-2-oxobutanoic acid + Formate (R07364, EC 1.13.11.54). Catalysed by 1,2-dihydroxy-3-keto-5-methylthiopentene dioxygenase: mtnD (GDI0586).
(11) 4-Methylthio-2-oxobutanoic acid => L-Methionine. Reaction R07396 or R12507. No gene is listed for this step.

## Reaction sequence 50 (genes listed for only part of it)
(1) UDP-N-acetyl-alpha-D-glucosamine <=> UDP-3-O-(3-hydroxytetradecanoyl)-N-acetylglucosamine. (3R)-3-Hydroxytetradecanoyl-[acyl-carrier protein] + UDP-N-acetyl-alpha-D-glucosamine <=> Acyl-carrier protein + UDP-3-O-(3-hydroxytetradecanoyl)-N-acetylglucosamine (R04567, EC 2.3.1.129). Catalysed by UDP-N-acetylglucosamine acyltransferase: lpxA (GDI2141).
(2) UDP-3-O-(3-hydroxytetradecanoyl)-N-acetylglucosamine <=> UDP-3-O-(3-hydroxytetradecanoyl)-D-glucosamine. UDP-3-O-(3-hydroxytetradecanoyl)-N-acetylglucosamine + H2O <=> UDP-3-O-(3-hydroxytetradecanoyl)-D-glucosamine + Acetate (R04587, EC 3.5.1.108). Catalysed by UDP-3-O-[3-hydroxymyristoyl] N-acetylglucosamine deacetylase: lpxC (GDI3197).
(3) UDP-3-O-(3-hydroxytetradecanoyl)-D-glucosamine <=> UDP-2,3-bis(3-hydroxytetradecanoyl)glucosamine. UDP-3-O-(3-hydroxytetradecanoyl)-D-glucosamine + (3R)-3-Hydroxytetradecanoyl-[acyl-carrier protein] <=> UDP-2,3-bis(3-hydroxytetradecanoyl)glucosamine + Acyl-carrier protein (R04550, EC 2.3.1.191). Catalysed by UDP-3-O-[3-hydroxymyristoyl] glucosamine N-acyltransferase: lpxD (GDI2143).
(4) UDP-2,3-bis(3-hydroxytetradecanoyl)glucosamine <=> Lipid X. UDP-2,3-bis(3-hydroxytetradecanoyl)glucosamine + H2O <=> UMP + Lipid X (R04549, EC 3.6.1.54). Catalysed by UDP-2,3-diacylglucosamine hydrolase: GDI2140.
(5) UDP-2,3-bis(3-hydroxytetradecanoyl)glucosamine + Lipid X <=> Lipid A disaccharide. UDP-2,3-bis(3-hydroxytetradecanoyl)glucosamine + Lipid X <=> UDP + Lipid A disaccharide (R04606, EC 2.4.1.182). Catalysed by lipid-A-disaccharide synthase: lpxB (GDI3270).
(6) Lipid A disaccharide <=> 2,3,2'3'-Tetrakis(3-hydroxytetradecanoyl)-D-glucosaminyl-1,6-beta-D-glucosamine 1,4'-bisphosphate. ATP + Lipid A disaccharide <=> ADP + 2,3,2'3'-Tetrakis(3-hydroxytetradecanoyl)-D-glucosaminyl-1,6-beta-D-glucosamine 1,4'-bisphosphate (R04657, EC 2.7.1.130). Catalysed by tetraacyldisaccharide 4'-kinase: lpxK (GDI3243).
(7) 2,3,2'3'-Tetrakis(3-hydroxytetradecanoyl)-D-glucosaminyl-1,6-beta-D-glucosamine 1,4'-bisphosphate <=> 3-Deoxy-D-manno-octulosonyl-lipid IV(A). 2,3,2'3'-Tetrakis(3-hydroxytetradecanoyl)-D-glucosaminyl-1,6-beta-D-glucosamine 1,4'-bisphosphate + CMP-3-deoxy-D-manno-octulosonate <=> 3-Deoxy-D-manno-octulosonyl-lipid IV(A) + CMP (R04658, EC 2.4.99.12). Catalysed by 3-deoxy-D-manno-octulosonic-acid transferase: kdtA (GDI3242).
(8) 3-Deoxy-D-manno-octulosonyl-lipid IV(A) <=> KDO2-lipid IVA. 3-Deoxy-D-manno-octulosonyl-lipid IV(A) + CMP-3-deoxy-D-manno-octulosonate <=> KDO2-lipid IVA + CMP (R05074, EC 2.4.99.13). Catalysed by 3-deoxy-D-manno-octulosonic-acid transferase: kdtA.
(9) KDO2-lipid IVA <=> Lauroyl-KDO2-lipid IV(A). Dodecanoyl-[acyl-carrier protein] + KDO2-lipid IVA <=> Lauroyl-KDO2-lipid IV(A) + Acyl-carrier protein (R05146, EC 2.3.1.241). Catalysed by Kdo2-lipid IVA lauroyltransferase/acyltransferase: GDI3244.
(10) Lauroyl-KDO2-lipid IV(A) <=> KDO2-lipid A. Reaction R05075. No gene is listed for this step.

## Reaction sequence 51 (genes listed for only part of it)
(1) L-Aspartate <=> 4-Phospho-L-aspartate. Reaction R00480 (lysC), as in step 1 of reaction sequence 7.
(2) 4-Phospho-L-aspartate <=> L-Aspartate 4-semialdehyde. Reaction R02291 (asd), as in step 2 of reaction sequence 7.
(3) L-Aspartate 4-semialdehyde <=> L-Homoserine. Reaction R01773 (GDI1033), as in step 3 of reaction sequence 18. Alternatively: Reaction R01775 (GDI1033), as in step 3 of reaction sequence 18.
(4) L-Homoserine <=> O-Succinyl-L-homoserine. Succinyl-CoA + L-Homoserine <=> CoA + O-Succinyl-L-homoserine (R01777, EC 2.3.1.46). Catalysed by homoserine O-acetyltransferase/O-succinyltransferase: metX (GDI3228).
(5) O-Succinyl-L-homoserine <=> L-Cystathionine. Reaction R03260. No gene is listed for this step.
(6) From the product of step 3: L-Homoserine <=> O-Phospho-L-homoserine. Reaction R01771 (GDI3101), as in step 4 of reaction sequence 18.
(7) O-Phospho-L-homoserine <=> L-Cystathionine. Reaction R13363. No gene is listed for this step.
(8) L-Cystathionine <=> L-Homocysteine. L-Cystathionine + H2O <=> L-Homocysteine + Ammonia + Pyruvate (R01286, EC 4.4.1.13). Catalysed by cysteine-S-conjugate beta-lyase: metC (GDI1969).
(9) L-Homocysteine <=> L-Methionine. 5-Methyltetrahydrofolate + L-Homocysteine <=> Tetrahydrofolate + L-Methionine (R00946, EC 2.1.1.13). Catalysed by 5-methyltetrahydrofolate--homocysteine methyltransferase: metH (GDI3502). Alternatively: 5-Methyltetrahydropteroyltri-L-glutamate + L-Homocysteine <=> Tetrahydropteroyltri-L-glutamate + L-Methionine (R04405, EC 2.1.1.14). Catalysed by 5-methyltetrahydropteroyltriglutamate--homocysteine methyltransferase: metE (GDI2572).

## Reaction sequence 52 (genes listed for only part of it)
(1) L-Glutamate <=> L-Glutamyl-tRNA(Glu). tRNA(Glu) + L-Glutamate + ATP <=> L-Glutamyl-tRNA(Glu) + Diphosphate + AMP (R05578, EC 6.1.1.17). Catalysed by glutamyl-tRNA synthetase: gltX (GDI0050), gltX (GDI2211).
(2) L-Glutamyl-tRNA(Glu) <=> (S)-4-Amino-5-oxopentanoate. Reaction R04109. No gene is listed for this step.
(3) (S)-4-Amino-5-oxopentanoate <=> 5-Aminolevulinate. Reaction R02272. No gene is listed for this step.
(4) 5-Aminolevulinate <=> Porphobilinogen. 2 5-Aminolevulinate <=> Porphobilinogen + 2 H2O (R00036, EC 4.2.1.24). Catalysed by porphobilinogen synthase: hemB (GDI3014).
(5) Porphobilinogen <=> Hydroxymethylbilane. 4 Porphobilinogen + H2O <=> Hydroxymethylbilane + 4 Ammonia (R00084, EC 2.5.1.61). Catalysed by hydroxymethylbilane synthase: hemC (GDI2070).
(6) Hydroxymethylbilane <=> Uroporphyrinogen III. Hydroxymethylbilane <=> Uroporphyrinogen III + H2O (R03165, EC 4.2.1.75). Catalysed by uroporphyrinogen-III synthase: GDI2069.
(7) Uroporphyrinogen III <=> Coproporphyrinogen III. Uroporphyrinogen III <=> Coproporphyrinogen III + 4 CO2 (R03197, EC 4.1.1.37). Catalysed by uroporphyrinogen decarboxylase: hemE (GDI1215).
(8) Coproporphyrinogen III <=> Protoporphyrinogen IX. Coproporphyrinogen III + Oxygen <=> Protoporphyrinogen IX + 2 CO2 + 2 H2O (R03220, EC 1.3.3.3). Catalysed by coproporphyrinogen III oxidase: hemF (GDI2058). Alternatively: Coproporphyrinogen III + 2 S-Adenosyl-L-methionine <=> Protoporphyrinogen IX + 2 CO2 + 2 L-Methionine + 2 5'-Deoxyadenosine (R06895, EC 1.3.98.3). Catalysed by oxygen-independent coproporphyrinogen III oxidase: hemN (GDI1276).
(9) Protoporphyrinogen IX <=> Protoporphyrin. Protoporphyrinogen IX + 3 Acceptor <=> Protoporphyrin + 3 Reduced acceptor (R12605, EC 1.3.99.-). Catalysed by protoporphyrinogen IX oxidase: GDI1213.
(10) Protoporphyrin <=> Heme. Protoporphyrin + Fe2+ <=> Heme + 2 H+ (R00310, EC 4.98.1.1). Catalysed by protoporphyrin/coproporphyrin ferrochelatase: hemH (GDI1322).

## Reaction sequence 53 (genes listed for only part of it)
(1) GTP <=> 2,5-Diamino-6-(5-phospho-D-ribosylamino)pyrimidin-4(3H)-one. GTP + 4 H2O <=> Formate + 2,5-Diamino-6-(5-phospho-D-ribosylamino)pyrimidin-4(3H)-one + 2 Orthophosphate (R00425, EC 3.5.4.25). Catalysed by 3,4-dihydroxy 2-butanone 4-phosphate synthase / GTP cyclohydrolase II: ribAB (GDI1152).
(2) 2,5-Diamino-6-(5-phospho-D-ribosylamino)pyrimidin-4(3H)-one <=> 5-Amino-6-(5'-phosphoribosylamino)uracil. 2,5-Diamino-6-(5-phospho-D-ribosylamino)pyrimidin-4(3H)-one + H2O <=> 5-Amino-6-(5'-phosphoribosylamino)uracil + Ammonia (R03459, EC 3.5.4.26). Catalysed by diaminohydroxyphosphoribosylaminopyrimidine deaminase / 5-amino-6-(5-phosphoribosylamino)uracil reductase: ribD (GDI1154).
(3) 5-Amino-6-(5'-phosphoribosylamino)uracil <=> 5-Amino-6-(5'-phospho-D-ribitylamino)uracil. 5-Amino-6-(5'-phospho-D-ribitylamino)uracil + NADP+ <=> 5-Amino-6-(5'-phosphoribosylamino)uracil + NADPH + H+ (R03458, EC 1.1.1.193). Catalysed by diaminohydroxyphosphoribosylaminopyrimidine deaminase / 5-amino-6-(5-phosphoribosylamino)uracil reductase: ribD.
(4) 5-Amino-6-(5'-phospho-D-ribitylamino)uracil <=> 5-Amino-6-(1-D-ribitylamino)uracil. Reaction R07280. No gene is listed for this step.
(5) New starting compound: D-Ribulose 5-phosphate <=> L-3,4-Dihydroxybutan-2-one 4-phosphate. D-Ribulose 5-phosphate <=> L-3,4-Dihydroxybutan-2-one 4-phosphate + Formate (R07281, EC 4.1.99.12). Catalysed by 3,4-dihydroxy 2-butanone 4-phosphate synthase / GTP cyclohydrolase II: ribAB.
(6) 5-Amino-6-(1-D-ribitylamino)uracil + L-3,4-Dihydroxybutan-2-one 4-phosphate <=> 6,7-Dimethyl-8-(D-ribityl)lumazine. 5-Amino-6-(1-D-ribitylamino)uracil + L-3,4-Dihydroxybutan-2-one 4-phosphate <=> 6,7-Dimethyl-8-(D-ribityl)lumazine + 2 H2O + Orthophosphate (R04457, EC 2.5.1.78). Catalysed by 6,7-dimethyl-8-ribityllumazine synthase: ribH (GDI1151).
(7) 6,7-Dimethyl-8-(D-ribityl)lumazine <=> Riboflavin. 2 6,7-Dimethyl-8-(D-ribityl)lumazine <=> Riboflavin + 5-Amino-6-(1-D-ribitylamino)uracil (R00066, EC 2.5.1.9). Catalysed by riboflavin synthase: ribE (GDI1153).
(8) Riboflavin <=> FMN. ATP + Riboflavin <=> ADP + FMN (R00549, EC 2.7.1.26). Catalysed by riboflavin kinase / FMN adenylyltransferase: ribF (GDI0588).
(9) FMN <=> FAD. ATP + FMN <=> Diphosphate + FAD (R00161, EC 2.7.7.2). Catalysed by riboflavin kinase / FMN adenylyltransferase: ribF.

## Reaction sequence 54
(1) D-Glyceraldehyde 3-phosphate + Pyruvate <=> 1-Deoxy-D-xylulose 5-phosphate. Pyruvate + D-Glyceraldehyde 3-phosphate <=> 1-Deoxy-D-xylulose 5-phosphate + CO2 (R05636, EC 2.2.1.7). Catalysed by 1-deoxy-D-xylulose-5-phosphate synthase: dxs (GDI1860).
(2) 1-Deoxy-D-xylulose 5-phosphate <=> 2-C-Methyl-D-erythritol 4-phosphate. 2-C-Methyl-D-erythritol 4-phosphate + NADP+ <=> 1-Deoxy-D-xylulose 5-phosphate + NADPH + H+ (R05688, EC 1.1.1.267). Catalysed by 1-deoxy-D-xylulose-5-phosphate reductoisomerase: dxr (GDI2147).
(3) 2-C-Methyl-D-erythritol 4-phosphate <=> 4-(Cytidine 5'-diphospho)-2-C-methyl-D-erythritol. 2-C-Methyl-D-erythritol 4-phosphate + CTP <=> 4-(Cytidine 5'-diphospho)-2-C-methyl-D-erythritol + Diphosphate (R05633, EC 2.7.7.60). Catalysed by 2-C-methyl-D-erythritol 4-phosphate cytidylyltransferase / 2-C-methyl-D-erythritol 2,4-cyclodiphosphate synthase: GDI2269.
(4) 4-(Cytidine 5'-diphospho)-2-C-methyl-D-erythritol <=> 2-Phospho-4-(cytidine 5'-diphospho)-2-C-methyl-D-erythritol. 4-(Cytidine 5'-diphospho)-2-C-methyl-D-erythritol + ATP <=> 2-Phospho-4-(cytidine 5'-diphospho)-2-C-methyl-D-erythritol + ADP (R05634, EC 2.7.1.148). Catalysed by 4-diphosphocytidyl-2-C-methyl-D-erythritol kinase: GDI0728.
(5) 2-Phospho-4-(cytidine 5'-diphospho)-2-C-methyl-D-erythritol <=> 2-C-Methyl-D-erythritol 2,4-cyclodiphosphate. 2-Phospho-4-(cytidine 5'-diphospho)-2-C-methyl-D-erythritol <=> 2-C-Methyl-D-erythritol 2,4-cyclodiphosphate + CMP (R05637, EC 4.6.1.12). Catalysed by 2-C-methyl-D-erythritol 4-phosphate cytidylyltransferase / 2-C-methyl-D-erythritol 2,4-cyclodiphosphate synthase: GDI2269.
(6) 2-C-Methyl-D-erythritol 2,4-cyclodiphosphate <=> 1-Hydroxy-2-methyl-2-butenyl 4-diphosphate. 2-C-Methyl-D-erythritol 2,4-cyclodiphosphate + 2 Reduced ferredoxin <=> 1-Hydroxy-2-methyl-2-butenyl 4-diphosphate + H2O + 2 Oxidized ferredoxin (R08689, EC 1.17.7.1). Catalysed by (E)-4-hydroxy-3-methylbut-2-enyl-diphosphate synthase: ispG (GDI1913). Alternatively: 1-Hydroxy-2-methyl-2-butenyl 4-diphosphate + H2O + Oxidized flavodoxin <=> 2-C-Methyl-D-erythritol 2,4-cyclodiphosphate + Reduced flavodoxin (R10859, EC 1.17.7.3). Catalysed by (E)-4-hydroxy-3-methylbut-2-enyl-diphosphate synthase: ispG.
(7) 1-Hydroxy-2-methyl-2-butenyl 4-diphosphate <=> Isopentenyl diphosphate. 1-Hydroxy-2-methyl-2-butenyl 4-diphosphate + 2 Reduced ferredoxin + 2 H+ <=> Isopentenyl diphosphate + 2 Oxidized ferredoxin + H2O (R05884, EC 1.17.7.4). Catalysed by 4-hydroxy-3-methylbut-2-en-1-yl diphosphate reductase: ispH (GDI3102).

Name of this pathway: Metabolic pathways - Gluconacetobacter diazotrophicus PA1 5 (Brazil)
KEGG pathway gdi01100
